One subsystem of E. coli iJR904 (bioasp/meneco-pp), a genome-scale metabolic model of an organism or community that the file does not name: 9 reactions.
The model file names no subsystems; reactions are grouped by the subsystem or pathway that their identifiers have in BiGG, VMH, KEGG or MetaCyc, so a group may be only a fragment of its pathway.

1. Imidazole-glycerol-3-phosphate synthase, EC 2.4.2.-, 4.1.3.-, 4.3.2.
   gln-L + 5-[(5-phospho-1-deoxyribulos-1-ylamino)methylideneamino]-1-(5-phosphoribosyl)imidazole-4-carboxamide → H+ + glu-L + D-erythro-1-(Imidazol-4-yl)glycerol 3-phosphate + 5-Amino-1-(5-Phospho-D-ribosyl)imidazole-4-carboxamide  (cytosol)

2. Imidazoleglycerol-phosphate dehydratase, EC 4.2.1.19
   D-erythro-1-(Imidazol-4-yl)glycerol 3-phosphate → 3-(Imidazol-4-yl)-2-oxopropyl phosphate + H2O  (cytosol)

3. Histidinol-phosphate transaminase, EC 2.6.1.9
   glu-L + 3-(Imidazol-4-yl)-2-oxopropyl phosphate → 2-Oxoglutarate + L-Histidinol phosphate  (cytosol)

4. Histidinol-phosphatase, EC 3.1.3.15
   H2O + L-Histidinol phosphate → Phosphate + L-Histidinol  (cytosol)

5. Histidinol dehydrogenase, EC 1.1.1.23
   H2O + L-Histidinol + 2 NAD+ → 3 H+ + his-L + 2 NADH  (cytosol)

6. Phosphoribosylpyrophosphate synthetase, EC 2.7.6.1
   ATP C10H12N5O13P3 + Alpha-D-Ribose 5-phosphate ⇌ H+ + AMP C10H12N5O7P + 5-Phospho-alpha-D-ribose 1-diphosphate  (cytosol)

7. ATP phosphoribosyltransferase, EC 2.4.2.17
   ATP C10H12N5O13P3 + 5-Phospho-alpha-D-ribose 1-diphosphate → 1-(5-Phosphoribosyl)-ATP + Diphosphate  (cytosol)

8. Phosphoribosyl-ATP pyrophosphatase, EC 3.6.1.31
   H2O + 1-(5-Phosphoribosyl)-ATP → 1-(5-Phosphoribosyl)-AMP + H+ + Diphosphate  (cytosol)

9. Phosphoribosyl-AMP cyclohydrolase, EC 3.5.4.19
   H2O + 1-(5-Phosphoribosyl)-AMP → 1-(5-Phosphoribosyl)-5-[(5-phosphoribosylamino)methylideneamino]imidazole-4-carboxamide  (cytosol)

Subsystem: Histidine metabolism